Xenobiotic tolerance in an organism or community that the file does not name
Subsystem of SRR9220374.asm1 (Gibbons-Lab/2021_microbiome_course_data), a genome-scale metabolic model of an organism or community that the file does not name. It holds 11 reactions and 6 genes.
The model file names no subsystems; reactions are grouped by the subsystem or pathway that their identifiers have in BiGG, VMH, KEGG or MetaCyc, so a group may be only a fragment of its pathway.

- H+ + 2 Nicotinamide adenine dinucleotide phosphate - reduced + 2 4 6 Trinitrotoluene → 4 Hydroxylamino 2 6 dinitrotoluene + H2O + 2 Nicotinamide adenine dinucleotide phosphate in the cytosol. TNT nitroreductase 4 Hydroxylamino 2 6 dinitrotoluene, encoded by k141_40_92 or k141_70_112 or k141_80_195.
- 4 Hydroxylamino 2 6 dinitrotoluene + 2 4 6 trinitrotoluene Meisenheimer dihydride complex → N N bis 3 5 dinitrotolyl amine + H2O + Nitrite in the cytosol. 2 4 6 dinitrotoluene meisenheimer dihydrideTNT derived hydroxylamines condensation, spontaneous (no gene).
- N N bis 3 5 dinitrotolyl amine [cytosol] + H+ [periplasm] → N N bis 3 5 dinitrotolyl amine [extracellular space] + H+ [cytosol]. N N bis 3 5 dinitrotolyl  amine extrusion pump, encoded by k141_17_6 and k141_47_262.
- H+ + 2 Nicotinamide adenine dinucleotide - reduced + 2 4 6 Trinitrotoluene → 4 Hydroxylamino 2 6 dinitrotoluene + H2O + 2 Nicotinamide adenine dinucleotide in the cytosol. TNT nitroreductase 4 Hydroxylamino 2 6 dinitrotoluene, encoded by k141_22_43 or k141_70_112.
- H+ + 2 Nicotinamide adenine dinucleotide phosphate - reduced + 2 4 6 Trinitrotoluene → 2 Hydroxylamino 4 6 dinitrotoluene + H2O + 2 Nicotinamide adenine dinucleotide phosphate in the cytosol. TNT nitroreductase 2 Hydroxylamino 4 6 dinitrotoluene, encoded by k141_70_112 or k141_80_195.
- 2 Hydroxylamino 4 6 dinitrotoluene + 2 4 6 trinitrotoluene Meisenheimer dihydride complex → N 2 methyl 3 5 dinitrophenyl 4 methyl 3 5 dinitroaniline + H2O + Nitrite in the cytosol. 2 4 6 dinitrotoluene meisenheimer dihydrideTNT derived hydroxylamines condensation, spontaneous (no gene).
- N 2 methyl 3 5 dinitrophenyl 4 methyl 3 5 dinitroaniline [cytosol] + H+ [periplasm] → N 2 methyl 3 5 dinitrophenyl 4 methyl 3 5 dinitroaniline [extracellular space] + H+ [cytosol]. N  2 methyl 3 5 dinitrophenyl  4 methyl 3 5 dinitroaniline extrusion pump, encoded by k141_17_6 and k141_47_262.
- H+ + 2 Nicotinamide adenine dinucleotide - reduced + 2 4 6 Trinitrotoluene → 2 Hydroxylamino 4 6 dinitrotoluene + H2O + 2 Nicotinamide adenine dinucleotide in the cytosol. TNT nitroreductase 2 Hydroxylamino 4 6 dinitrotoluene, encoded by k141_70_112.
- H+ + Nicotinamide adenine dinucleotide phosphate - reduced + 2 2 4 6 Trinitrotoluene → Nicotinamide adenine dinucleotide phosphate + 2 2 4 6 Trinitrotoluene Meisenheimer monohydride complex in the cytosol. TNT nitroreductase Meisenheimer monohydride complex forming, encoded by k141_70_112.
- H+ + Nicotinamide adenine dinucleotide phosphate - reduced + 2 2 4 6 Trinitrotoluene Meisenheimer monohydride complex → Nicotinamide adenine dinucleotide phosphate + 2 2 4 6 trinitrotoluene Meisenheimer dihydride complex in the cytosol. TNT nitroreductase Meisenheimer dihydride complex forming, encoded by k141_70_112.
- H+ [periplasm] + 2 4 6 Trinitrotoluene [cytosol] → H+ [cytosol] + 2 4 6 Trinitrotoluene [extracellular space]. 2 4 6 trinitrotoluene extrusion pump, encoded by k141_17_6 and k141_47_262.